1965612.0 (lanl/friendlyNets): Exchange and demand reactions
Organism: Collinsella sp. An268
83 reactions.

Boundary reactions, extracellular space, both ways: L-methionine R-oxide; Pb; L-alanylglycine; ala-L-Thr-L; PPi; H+; ala-L-glu-L; Salicin; Cd2+; GLUM; D-Fructose; Glycerol-3-phosphate; H2O; Cu2+; L-Leucine; D-Mannitol; Cys-Gly; NH3; Ni2+; Maltose; K+; Gly-Met; Phosphate; L-Methionine; ala-L-asp-L; Sucrose; Dulcose; Gly-Phe; D-Methionine; N-Acetyl-D-glucosamine; Gly-Cys; Ursin; LACT; XAN; Gly-Gln; Riboflavin; Sorbitol; Heme; D-Mannose; Fe2+; L-Tryptophan; Gly-Tyr; Na+; Phosphonate; Co2+; L-Methionine S-oxide; Hg2+; Ala-Leu; gly-asp-L; D-Glucose; TRHL; gly-pro-L; Mg; Gly-Leu; L-Isoleucine; BIOT; gly-glu-L; Ala-Gln; Uracil; met-L-ala-L; L-Valine; gly-asn-L; Ala-His; CELB; Ala-Ala; fe3; O2; CO2.
Boundary reactions, cytosol, leaves the system: Biomass; glycogen(n-1); S-Adenosyl-4-methylthio-2-oxobutanoate.
Boundary reactions, extracellular space, enters the system: Thiamin; Mn2+; Ciliatine; Folate; GSH; Zn2+; Ca2+; CoA; 8-Amino-7-oxononanoate; Cl-; 1,2-Diacyl-sn-glycerol dioctadecanoyl.
Boundary reactions, extracellular space, leaves the system: 7-8-Diaminononanoate.